A KEGG organism pathway
Organism: Arthrobacter sp. ATA002 (Prokaryotes > Bacteria > Actinomycetota > Arthrobacter)
The steps and any description are KEGG's general ones. This genome's genes are matched to them by orthology.
Only part of this genome's gene assignments is listed here.

Genes:
* rpoB (OL239_04720): DNA-directed RNA polymerase subunit beta [K03043; EC 2.7.7.6]
* rpoZ (OL239_08590): DNA-directed RNA polymerase subunit omega [K03060; EC 2.7.7.6]

This pathway is RNA polymerase - Arthrobacter sp. ATA002.
KEGG pathway arta03020
Class: Genetic Information Processing > Transcription
